# Cardiolipin Biosynthesis CL(8:0/a-17:0/a-17:0/a-21:0) (SMP0365911)

Organism: Homo sapiens
Category: Metabolite Pathway / Metabolic

## Description
Cardiolipin (CL) is an important component of the inner mitochondrial membrane where it constitutes about 20% of the total lipid composition. It is essential for the optimal function of numerous enzymes that are involved in mitochondrial energy metabolism (Wikipedia). Cardiolipin biosynthesis occurs mainly in the mitochondria, but there also exists an alternative synthesis route for CDP-diacylglycerol that takes place in the endoplasmic reticulum. This second route may supplement this pathway. All membrane-localized enzymes are coloured dark green in the image. First, dihydroxyacetone phosphate (or glycerone phosphate) from glycolysis is used by the cytosolic enzyme glycerol-3-phosphate dehydrogenase [NAD(+)] to synthesize sn-glycerol 3-phosphate. Second, the mitochondrial outer membrane enzyme glycerol-3-phosphate acyltransferase esterifies an acyl-group to the sn-1 position of sn-glycerol 3-phosphate to form 1-acyl-sn-glycerol 3-phosphate (lysophosphatidic acid or LPA). Third, the enzyme 1-acyl-sn-glycerol-3-phosphate acyltransferase converts LPA into phosphatidic acid (PA or 1,2-diacyl-sn-glycerol 3-phosphate) by esterifying an acyl-group to the sn-2 position of the glycerol backbone. PA is then transferred to the inner mitochondrial membrane to continue cardiolipin synthesis. Fourth, magnesium-dependent phosphatidate cytidylyltransferase catalyzes the conversion of PA into CDP-diacylglycerol. Fifth, CDP-diacylglycerol--glycerol-3-phosphate 3-phosphatidyltransferase synthesizes phosphatidylglycerophosphate (PGP). Sixth, phosphatidylglycerophosphatase and protein-tyrosine phosphatase dephosphorylates PGP to form phosphatidylglycerol (PG). Last, cardiolipin synthase catalyzes the synthesis of cardiolipin by transferring a phosphatidyl group from a second CDP-diacylglycerol to PG. It requires a divalent metal cation cofactor.

## Proteins
Glycerol-3-phosphate dehydrogenase [NAD(+)], cytoplasmic (GPD1, P21695); 1-Acyl-sn-glycerol-3-phosphate acyltransferase epsilon (AGPAT5, Q9NUQ2); Phosphatidate cytidylyltransferase 2 (CDS2, O95674); CDP-diacylglycerol--glycerol-3-phosphate 3-phosphatidyltransferase, mitochondrial (PGS1, Q32NB8); Phosphatidylglycerophosphatase and protein-tyrosine phosphatase 1 (PTPMT1, Q8WUK0); Cardiolipin synthase (CRLS1, Q9UJA2); Glycerol-3-phosphate acyltransferase

## Genes in the diagram
GPAM

## Metabolites
Anteisoheptadecanoyl-CoA; CDP-DG(a-17:0/a-21:0); Coenzyme A; Cytidine monophosphate; Cytidine triphosphate; Dihydroxyacetone phosphate; Glycerol 3-phosphate; Hydrogen Ion; LysoPA(8:0/0:0); NAD; NADH; Octanoyl-CoA; PA(8:0/a-17:0); PG(16:0/16:0); Phosphate; Pyrophosphate; Water

## Reactions among these elements
1. Dihydroxyacetone phosphate + NADH => Glycerol 3-phosphate + NAD; catalyst: Glycerol-3-phosphate dehydrogenase [NAD(+)], cytoplasmic (GPD1)
2. Octanoyl-CoA + Glycerol 3-phosphate => Coenzyme A + LysoPA(8:0/0:0); catalyst: Glycerol-3-phosphate acyltransferase (GPAM)
3. LysoPA(8:0/0:0) + Anteisoheptadecanoyl-CoA => Coenzyme A + PA(8:0/a-17:0); catalyst: 1-Acyl-sn-glycerol-3-phosphate acyltransferase epsilon

## References
PMID 16678169, PMID 21173190, PMID 22409430, PMID 18238778, PMID 24549054, PMID 7772607, PMID 14702039, PMID 17974005